Sulfur metabolism in Natranaerobius thermophilus (strain ATCC BAA-1301 / DSM 18059 / JW/NM-WN-LF)
Subsystem of Path2Models BMID000000140598, a genome-scale metabolic model of Natranaerobius thermophilus (strain ATCC BAA-1301 / DSM 18059 / JW/NM-WN-LF). It holds 5 reactions and 8 genes.
The model assigns no subsystems; reactions are grouped by the KEGG pathway of their KEGG reaction, so a group may be only a fragment of its pathway. Arrows are two-way because the pipeline did not curate directions.

- acetate + L-cysteine zwitterion <-> O-acetyl-L-serine zwitterion + hydrogen sulfide in the intracellular. O3-acetyl-L-serine:hydrogen-sulfide 2-amino-2-carboxyethyltransferase (EC 2.5.1.47, 2.5.1.49, 2.5.1.65, 4.2.99.8), encoded by Nther_1091 or Nther_1720 or MetaCyc_GHRL_1118_MONOMER or MetaCyc_GHRL_1761_MONOMER or MetaCyc_GHRL_2364_MONOMER.
- CoA + O-acetyl-L-serine zwitterion <-> acetyl-CoA(4-) + L-serine in the intracellular. acetyl-CoA:L-serine O-acetyltransferase (EC 2.3.1.30), encoded by Nther_0170 or MetaCyc_GHRL_187_MONOMER.
- 8 H(+) + 3 reduced ferredoxin + HSO(3)(-) <-> 3 oxidized ferredoxin + 3 H2O + hydrogen sulfide in the intracellular. Hydrogen-sulfide:ferredoxin oxidoreductase (EC 1.8.7.1), encoded by Nther_1094.
- 3 H2O + 3 NADP(+) + hydrogen sulfide <-> 3 H(+) + 3 NADPH + HSO(3)(-) in the intracellular. hydrogen-sulfide:NADP+ oxidoreductase (EC 1.8.1.2, 1.8.2.2), encoded by Nther_1094.
- 3 H2O + hydrogen sulfide + an oxidized electron acceptor <-> 6 H(+) + AH2 + HSO(3)(-) in the intracellular. hydrogen-sulfide:acceptor oxidoreductase (EC 1.8.99.1), encoded by Nther_1094.